One subsystem of blankName (saracardoso/Metabolic_Models), a genome-scale metabolic model of Homo sapiens: 4 reactions and 2 genes.

- 3 O2 + 2 protoporphyrinogen IX -> 6 H2O + 2 protoporphyrin in the mitochondria. Protoporphyrinogen Oxidase, Mitochondrial (EC 1.3.3.4), encoded by PPOX. PMID 8771201. MetaNetX MNXR103128.
- Fe2+ + protoporphyrin -> 2 H+ + heme in the mitochondria. Ferrochelatase, Mitochondrial (EC 4.99.1.1), encoded by FECH. PMID 7983009. Rhea 22586, 22584; MetaNetX MNXR99471.
- 1.5 O2 + protoporphyrinogen IX -> 3 H2O + protoporphyrin in the cytosol. Protoporphyrinogen Oxidase (Aerobic), no gene assigned. PMID 21749716. MetaNetX MNXR103128. Closed in the default model.
- Fe2+ + protoporphyrin -> 2 H+ + heme in the cytosol. Ferrochelatase, Cytosol, no gene assigned. PMID 21749716. MetaNetX MNXR99471. Closed in the default model.

Subsystem: Heme synthesis